679190.3 (emmamglass/ProbioticsAndWomensHealth), a genome-scale metabolic model of Hoylesella buccalis ATCC 35310: subsystems with one or two reactions
The model file names no subsystems; reactions are grouped by the subsystem or pathway that their identifiers have in BiGG, VMH, KEGG or MetaCyc, so a group may be only a fragment of its pathway.
The model names genes by KEGG entries, such as lagg:B0E33_10030. These are probably homologs, not this organism's own genes.

1. Acrylamidase, EC 3.5.1.4
   H2O + Acrylamide → NH3 + Acrylate  (cytosol)
   Genes: lagg:B0E33_10030
2. rxn03704, EC 1.13.11.2
   O2 + 3-Vinylcatechol → 2-Hydroxy-6-oxoocta-2,4,7-trienoate + H+  (cytosol)
   Genes: sdj:NCTC13534_00262
Subsystem: Styrene degradation

1. Adenylyl-Molybdopterin:Molybdate Molybdate Transferase (Amp-Forming), EC 2.10.1.1
   Molybdate + 5'-O-{[({[(5aR,8R,9aR)-2-amino-4-oxo-6-sulfanyl-7-sulfido-3,5,5a,8,9a,10-hexahydro-4H-pyrano[3,2-g]pteridin-8-yl]methoxy}phosphinato)oxy]phosphinato}adenosine + H+ ⇌ Mo-molybdopterin + AMP + H2O  (cytosol)
   Genes: aai:AARI_04680 or iva:Isova_2221
Subsystem: molybdenum cofactor biosynthesis

1. 2-Isopropylmalate Synthase, EC 2.3.3.13, 4.1.3.12
   Acetyl-CoA + 3-Methyl-2-oxobutanoate + H2O → CoA + 2-Isopropylmalate + H+  (cytosol)
   Genes: cbe:Cbei_2175
2. Pyruvate:2-Oxobutanoate Acetaldehydetransferase (Decarboxylating), EC 2.2.1.6
   Pyruvate + H+ + 2-Oxobutyrate ⇌ CO2 + 2-Aceto-2-hydroxybutanoate  (cytosol)
Subsystem: Valine, leucine and isoleucine biosynthesis

1. 3-Ketolactose Hydrolase, EC 3.2.1.23
   3-Ketolactose + H2O ⇌ beta-D-Glucose + 3-Keto-beta-D-galactose  (cytosol)
   Genes: tth:TT_P0220 or peo:AS203_11800 or lrs:PX52LOC_03356 or peo:AS203_11260 or alus:STSP2_02529
Subsystem: lactose degradation II

1. ALAR, EC 5.1.1.1
   L-Alanine ⇌ D-Alanine  (cytosol)
   Genes: aps:CFPG_122
2. ALAALAr, EC 6.3.2.4
   ATP + 2 D-Alanine → Ala-Ala + ADP + Phosphate + H+  (cytosol)
   Genes: hhy:Halhy_2387 or peo:AS203_00410
Subsystem: D-Alanine metabolism

1. Mipp1, EC 3.1.3.80
   DPG + H2O ⇌ 2-Phospho-D-glycerate + Phosphate  (cytosol)
   Genes: fpp:FPB0191_00112
Subsystem: Rapoport-Luebering glycolytic shunt

1. (R)-Prunasin beta-D-glucohydrolase, EC 3.2.1.118
   H2O + (R)-Prunasin ⇌ Mandelonitrile + ALPHA-D-GLUCOSE  (cytosol)
   Genes: bcel:BcellWH2_04481 or boa:Bovatus_04381 or bun:Bun01g_04100 or pru:PRU_1956 or pary:A4V02_09075 or bvs:BARVI_10635
2. amygdalin beta-glucosidase, EC 3.2.1.117
   (R)-Prunasin + ALPHA-D-GLUCOSE ⇌ (R)-Amygdalin + H2O  (cytosol)
   Genes: bcel:BcellWH2_04481 or boa:Bovatus_04381 or bun:Bun01g_04100 or pru:PRU_1956 or pary:A4V02_09075 or bvs:BARVI_10635
Subsystem: Cyanoamino acid metabolism

1. Reduced Ferredoxin:Acetylene Oxidoreductase (Atp-Hydrolysing), EC 1.18.6.1
   Ethyne + H2O + ATP + H+ + Reducedferredoxin ⇌ Ethylene + ADP + Phosphate + Oxidizedferredoxin  (cytosol)
   Genes: mvn:Mevan_1152 or csq:CSCA_0915
Subsystem: Chloroalkane and chloroalkene degradation

1. Transketolase, Putative, EC 2.2.1.1
   D-fructose-6-phosphate + Glyceraldehyde3-phosphate ⇌ D-Xylulose5-phosphate + D-Erythrose4-phosphate  (cytosol)
   Genes: peo:AS203_09155
2. Sedoheptulose 1,7-Bisphosphate D-Glyceraldehyde-3-Phosphate-Lyase, EC 4.1.2.-, 4.1.2.13
   D-Erythrose4-phosphate + Glycerone-phosphate ⇌ Sedoheptulose 1,7-bisphosphate  (cytosol)
   Genes: peo:AS203_01630
Subsystem: Carbon fixation in photosynthetic organisms

1. GDPmannose:dolichyl-phosphate O-beta-D-mannosyltransferase, EC 2.4.1.83
   Dolichyl phosphate + H+ + GDP-mannose ⇌ Dolichyl phosphate D-mannose + GDP  (cytosol)
   Genes: peo:AS203_09795 or art:Arth_2187 or alq:C7Y71_005415 or hum:DVJ78_07645 or sphe:GFH32_07220
Subsystem: N-Glycan biosynthesis

1. Dtdp-4-Dehydro-6-Deoxy-Alpha-D-Glucopyranose:Dtdp-3-Dehydro-6-Deoxy-Alpha-D-Galactopyranose Isomerase, EC 5.3.2.3
   dTDP-4-oxo-6-deoxy-D-glucose ⇌ TDP-3-keto-6-deoxy--alphaD-galactose  (cytosol)
   Genes: ag:AAS55720
2. Dtdp-3-Amino-3,6-Dideoxy-Alpha-D-Galactopyranose:2-Oxoglutarate Aminotransferase, EC 2.6.1.90
   dTDP-3-amino-3,6-dideoxy-alpha-D-galactopyranose + 2-Oxoglutarate ⇌ TDP-3-keto-6-deoxy--alphaD-galactose + L-Glutamate  (cytosol)
   Genes: ag:AAS55722
Subsystem: dTDP-3-acetamido-alpha-D-fucose biosynthesis

1. Udp-N-Acetyl-D-Glucosamine:Undecaprenyl-Phosphate N-Acetyl-D-Glucosamine Phosphotransferase, EC 2.7.8.33
   Undecaprenylphosphate + UDP-N-acetylglucosamine ⇌ Undecaprenyl diphospho N-acetyl-glucosamine + UMP  (cytosol)
   Genes: ffa:FFWV33_16615 or gur:Gura_3046
Subsystem: enterobacterial common antigen biosynthesis

1. 4-Methylcatechol:oxygen 2,3-oxidoreductase(decyclizing), EC 1.13.11.2
   4-Methylcatechol + O2 → 2-Hydroxy-5-methyl-cis,cis-muconic semialdehyde + H+  (cytosol)
   Genes: sdj:NCTC13534_00262
2. 3-Methylcatechol:oxygen 2,3-oxidoreductase(decyclizing), EC 1.13.11.2
   3-Methylcatechol + O2 → 2-Hydroxy-6-oxo-hept-2,4-dienoate + H+  (cytosol)
   Genes: sdj:NCTC13534_00262
Subsystem: Xylene degradation

1. Catechol:oxygen 2,3-oxidoreductase(decyclizing), EC 1.13.11.2
   Catechol + O2 → 2-Hydroxymuconic semialdehyde + H+  (cytosol)
   Genes: sdj:NCTC13534_00262
2. 2,3-dihydroxybenzenesulfonate 2,3-dioxygenase, EC 1.13.11.2
   3-Sulfocatechol + H2O + O2 → Sulfite + 2-Hydroxymuconate + 2 H+  (cytosol)
   Genes: sdj:NCTC13534_00262
Subsystem: Benzoate degradation

1. Pyruvate Dehydrogenase, EC 1.2.1.-, 1.2.1.M10, 1.2.4.1
   NAD + CoA + Pyruvate ⇌ NADH + CO2 + Acetyl-CoA  (cytosol)
   Genes: tlt:OCC_03352 or peo:AS203_07195
Subsystem: pyruvate fermentation to acetate and lactate I

1. D-Arabinose-5-Phosphate Aldose-Ketose-Isomerase, EC 5.3.1.13
   D-Ribulose5-phosphate ⇌ D-Arabinose5-phosphate  (cytosol)
   Genes: pro:HMPREF0669_00438
Subsystem: superpathway of (Kdo)2-lipid A biosynthesis

1. Phosphonoacetate phosphonohydrolase, EC 3.11.1.2
   Fosfonet + H2O → Phosphate + Acetate + H+  (cytosol)
   Genes: sphx:E5675_16840
Subsystem: Phosphonate and phosphinate metabolism

1. Atp:Butanoate 1-Phosphotransferase, EC 2.7.2.7
   Butyrate + ATP ⇌ Butanoylphosphate + ADP  (cytosol)
   Genes: pru:PRU_2349
2. Butanoyl-Coa:Phosphate Butanoyltransferase, EC 2.3.1.19
   Phosphate + Butyryl-CoA ⇌ Butanoylphosphate + CoA  (cytosol)
   Genes: pmz:HMPREF0659_A5763
Subsystem: Butanoate metabolism

1. 4-Glutathionyl Cyclophosphamide Hydrolase, EC 2.5.1.18
   Aldophosphamide + GSH ⇌ 4-Glutathionyl cyclophosphamide + H2O  (cytosol)
   Genes: ges:VT84_03795
Subsystem: Drug metabolism - cytochrome P450

1. 5-fluoromuconolactone lactonohydrolase, EC 3.1.1.45
   5-Fluoromuconolactone + H2O ⇌ F- + 2 H+ + Maleylacetate  (cytosol)
   Genes: thc:TCCBUS3UF1_17280
2. 4-fluoromuconolactone lactonohydrolase, EC 3.1.1.45
   4-Fluoromuconolactone + H2O ⇌ 2 H+ + F- + Maleylacetate  (cytosol)
   Genes: thc:TCCBUS3UF1_17280
Subsystem: Fluorobenzoate degradation

1. O3-Acetyl-L-serine acetate-lyase (adding hydrogen sulfide), EC 2.5.1.47
   O-Acetyl-L-serine + Selenide ⇌ Selenocysteine + Acetate  (cytosol)
   Genes: pdt:Prede_0975 or pfla:Pflav_073950
Subsystem: superpathway of seleno-compound metabolism

1. N-Acetyl-D-galactosaminyl-(N-acetylneuraminyl)-D-galactosyl-D- glucosylceramide N-acetylhexosaminohydrolase, EC 3.2.1.52
   GM2 + H2O ⇌ N-Acetyl-beta-D-galactosamine + GM3  (cytosol)
   Genes: gdj:Gdia_1396 or pro:HMPREF0669_00654 or smb:smi_1537 or bcac:CGC64_08295 or bvu:BVU_4138 or aswu:HUW51_05890
Subsystem: Glycosphingolipid biosynthesis - ganglio series

1. 4-isopropenyl-7-methyloxepan-2-one lactonohydrolase, EC 3.1.1.83
   (4S,7R)-4-Isopropenyl-7-methyl-2-oxo-oxepanone + H2O → (3S)-6-Hydroxy-3-isopropenyl-heptanoate + H+  (cytosol)
   Genes: lmoi:VV02_16325
2. Perillyl-alcohol:NAD+ oxidoreductase, EC 1.1.1.144
   Perillyl alcohol + NAD ⇌ Perillaldehyde + NADH + H+  (cytosol)
   Genes: ag:AAC25032
Subsystem: Limonene and pinene degradation

1. epsilon-Caprolactone lactonohydrolase, EC 3.1.1.-, 3.1.1.17
   2-Oxepanone + H2O → 6-Hydroxyhexanoate + H+  (cytosol)
   Genes: lmoi:VV02_16325 or psl:Psta_4204 or add:HUW48_06260
2. N-cyclohexylformamide hydro-lyase, EC 4.2.1.103
   N-Cyclohexylformamide + H+ ⇌ Cyclohexyl isocyanide + H2O  (cytosol)
   Genes: bma:BMAA0232
Subsystem: Caprolactam degradation

1. 3-Fumarylpyruvate Fumarylhydrolase, EC 3.7.1.-, 3.7.1.20, 3.7.1.5
   3-Fumarylpyruvate + H2O → Pyruvate + H+ + Fumarate  (cytosol)
   Genes: bfb:VU15_18020
2. 4-Hydroxyphenylpyruvate:oxygen oxidoreductase (decarboxylating), EC 1.2.3.13
   2 p-hydroxyphenylpyruvate + O2 → 2 4-Hydroxyphenylacetate + 2 CO2  (cytosol)
Subsystem: Tyrosine metabolism

1. Carbonic acid hydro-lyase, EC 4.2.1.1
   H+ + H2CO3 ⇌ H2O + CO2  (cytosol)
   Genes: pmz:HMPREF0659_A6619
Subsystem: cyanate degradation

1. Glutathione: 15-HPETE oxidoreductase, EC 1.11.1.9
   15(S)-HPETE + 2 GSH → Oxidized glutathione + 15(S)-HETE + H2O  (cytosol)
   Genes: dori:FH5T_16705 or pru:PRU_1347
2. Glutathione: 5-HPETE oxidoreductase, EC 1.11.1.9
   5(S)-HPETE + 2 GSH → 5-HETE + H2O + Oxidized glutathione  (cytosol)
   Genes: dori:FH5T_16705 or pru:PRU_1347
Subsystem: Arachidonic acid metabolism

1. Cis-4,5-Dihydroxycyclohexa-1(6),2-Diene-1,2-Dicarboxylate:Nad+ Oxidoreductase, EC 1.3.1.64
   Phthalate-4,5-cis-dihydrodiol + NAD → 4,5-Dihydroxyphthalate + NADH + H+  (cytosol)
   Genes: chrb:DK843_20170
Subsystem: Polycyclic aromatic hydrocarbon degradation

1. FMNH2:NAD+ oxidoreductase, EC 1.5.1.-, 1.5.1.29, 1.5.1.39
   FMNH2 + NAD ⇌ NADH + FMN + H+  (cytosol)
   Genes: pdt:Prede_2711 or afn:Acfer_0191
2. FMN reductase, EC 1.5.1.-, 1.5.1.29, 1.5.1.38
   NADPH + FMN + H+ ⇌ NADP + FMNH2  (cytosol)
   Genes: pdt:Prede_2711 or afn:Acfer_0191
Subsystem: Butirosin and neomycin biosynthesis

1. ATP:propanoate phosphotransferase, EC 2.7.2.1, 2.7.2.15
   Propionate + ATP ⇌ Propionyl phosphate + ADP  (cytosol)
   Genes: peo:AS203_00190
2. PTAALT-RXN, EC 2.3.1.-, 2.3.1.222, 2.3.1.8
   Phosphate + Propionyl-CoA ⇌ CoA + Propionyl phosphate  (cytosol)
   Genes: peo:AS203_00185
Subsystem: Propanoate metabolism

1. Acetate Kinase (Ec:2.7.2.1), EC 2.7.2.15
   ATP + Acetate ⇌ Acetylphosphate + ADP  (cytosol)
   Genes: peo:AS203_00190
2. Acetyl-Coa:Phosphate Acetyltransferase, EC 2.3.1.8
   Phosphate + Acetyl-CoA ⇌ CoA + Acetylphosphate  (cytosol)
   Genes: peo:AS203_00185
Subsystem: Taurine and hypotaurine metabolism

1. rxn07573, EC 1.1.1.-
   3-Oxostearoyl-CoA + NADPH + H+ ⇌ 3-Hydroxystearoyl-CoA + NADP  (cytosol)
   Genes: pdt:Prede_2095 or emg:BBD33_15380
Subsystem: Biosynthesis of unsaturated fatty acids

1. Itaconate--CoA ligase (ADP-forming), EC 6.2.1.5
   Itaconate + ATP + CoA ⇌ Itaconyl-CoA + ADP + Phosphate  (cytosol)
   Genes: peo:AS203_11995 or peo:AS203_11990
Subsystem: C5-Branched dibasic acid metabolism

1. R07385, EC 3.1.4.4
   Plasmenylethanolamine + H2O ⇌ 2-Acyl-1-(1-alkenyl)-sn-glycero-3-phosphate + H+ + Aminoethanol  (cytosol)
   Genes: pox:MB84_26790
2. Plasmenylethanolamine ethanolamine phosphohydrolase, EC 3.1.4.3
   H2O + Plasmenylethanolamine ⇌ 1-Alkenyl-2-acylglycerol + H+ + Phosphoethanolamine  (cytosol)
   Genes: nbe:Back2_25320
Subsystem: Ether lipid metabolism

1. 2-Oxoglutarate dehydrogenase complex, EC 1.2.1.M9, 1.2.4.2, 1.8.1.4
   NAD + CoA + 2-Oxoglutarate ⇌ NADH + CO2 + Succinyl-CoA  (cytosol)
   Genes: peo:AS203_07195
Subsystem: superpathway of cytosolic glycolysis (plants), pyruvate dehydrogenase and TCA cycle

1. Penicillin amidohydrolase, EC 3.5.1.11
   Penam + H2O ⇌ 6-Aminopenicillanate + Carboxylic acid  (cytosol)
   Genes: talb:FTW19_10555
Subsystem: Penicillin and cephalosporin biosynthesis

1. 1-deoxy-1-imino-D-erythrose 4-phosphate synthase, EC 2.2.1.1
   Aminofructose 6-phosphate + ribose-5-phosphate ⇌ Iminoerythrose 4-phosphate + Sedoheptulose7-phosphate  (cytosol)
   Genes: peo:AS203_09155
Subsystem: Biosynthesis of ansamycins

1. L-Gulono-1,4-lactone lactonohydrolase, EC 3.1.1.17, 3.1.1.25
   L-Gulonolactone + H2O ⇌ Gulonate + H+  (cytosol)
   Genes: psl:Psta_4204 or add:HUW48_06260
Subsystem: Ascorbate and aldarate metabolism

1. Propanoyl-Coa:(Acceptor) 2,3-Oxidoreductase, EC 1.3.99.3
   Acrylyl-CoA + FADH2 → FAD + Propionyl-CoA  (cytosol)
   Genes: lkm:EFP84_03675
Subsystem: beta-Alanine metabolism

1. Cmp-3-Deoxy-D-Manno-Oct-2-Ulosonate:(Kdo)2-Lipid Iva 3-Deoxy-D-Manno-Oct-2-Ulosonate Transferase [(2->8) Glycosidic Bond-Forming], EC 2.4.99.14
   CMP-KDO + kdo2-lipid iva ⇌ Kdo3-lipid IVA + CMP + H+  (cytosol)
   Genes: poc:NCTC13071_02495
Subsystem: Kdo transfer to lipid IVA III (Chlamydia)

1. Trans-Rxn0-239.Cp
   Nitrite [extracellular] + Nitrate [extracellular] ⇌ Nitrate [cytosol] + Nitrite [cytosol]
Subsystem: nitrate reduction I (denitrification)

1. RXN-13120
   (2Z,4E)-2-hydroxyhexa-2,4-dienedioate ⇌ (3E)-2-oxohex-3-enedioate  (cytosol)
Subsystem: orthanilate degradation

1. L-2-Aminoadipate-6-Semialdehyde:Nad+ 6-Oxidoreductase
   Allysine + H2O + NAD ⇌ L-2-Aminoadipate + NADH + 2 H+  (cytosol)
Subsystem: Lysine degradation

1. MALONYL-ACPDECARBOX-RXN, EC 2.3.1.-, 2.3.1.41, 4.1.1.-
   Malonyl-acyl-carrierprotein- ⇌ CO2 + Acetyl-ACP  (cytosol)
Subsystem: superpathway of fatty acid biosynthesis initiation (E. coli)

1. (-)-Beta-Phellandrene Synthase, EC 4.2.3.52
   Geranyldiphosphate → (-)-beta-Phellandrene + PPi + H+  (cytosol)
Subsystem: oleoresin monoterpene volatiles biosynthesis

1. 4-Methyl-2-Oxopentanoate:Nad+ Oxidoreductase (Coa-Mehtylpropanoylating), EC 1.2.1.25
   NAD + CoA + 4MOP ⇌ Isovaleryl-CoA + NADH + CO2  (cytosol)
Subsystem: L-leucine degradation I

1. rxn46323_c, EC 1.19.6.1
   4 Reduced-flavodoxins + 16 H2O + 16 ATP + N2 ⇌ 4 Oxidized-flavodoxins + 16 ADP + 16 Phosphate + 2 NH3 + 6 H+ + H2  (cytosol)
Subsystem: nitrogen fixation II (flavodoxin)

1. rxn44063_c
   2-Oxoadipate + NAD ⇌ NADH + H+ + (3E)-2-oxohex-3-enedioate  (cytosol)
Subsystem: 2-amino-3-carboxymuconate semialdehyde degradation to glutaryl-CoA

1. N-Acetyl-D-Glucosaminyl N-Deacetylase, EC 3.5.1.33
   N-Acetyl-D-glucosamine + H2O ⇌ Acetate + GLUM  (cytosol)
Subsystem: chitin degradation I (archaea)

1. R09996
   2 NO ⇌ O2 + N2  (cytosol)
Subsystem: nitrite-dependent anaerobic methane oxidation

1. rxn41088_c
   Isobutyryl-CoA + 9 NADPH + 8 H+ + 2 Malonyl-acyl-carrierprotein- ⇌ (E)-8-methyl-6-nonenoate + 5 H2O + 9 NADP + CoA + 2 ACP  (cytosol)
2. RXN-8926
   3 H2O + H+ + Isobutyryl-CoA + 2 Malonyl-acyl-carrierprotein- ⇌ 4 O2 + CoA + 2 ACP + (E)-8-methyl-6-nonenoate  (cytosol)
Subsystem: capsaicin biosynthesis

1. rxn46587_c
   H2O + DMAPP + 2 Oxidized-ferredoxins ⇌ 2 H+ + 1-Hydroxy-2-methyl-2-butenyl 4-diphosphate + 2 Reduced-ferredoxins  (cytosol)
Subsystem: methylerythritol phosphate pathway I

1. 4-Hydroxyphenylacetate Hydrolase, EC 3.1.1.-, 3.1.1.2
   H2O + 4-Hydroxyphenylacetate ⇌ Quinol + Acetate  (cytosol)
Subsystem: Bisphenol degradation

1. benzene-1,4-diol synthase, EC 3.5.4.-
   H2O + H+ + p-Aminophenol ⇌ NH3 + Quinol  (cytosol)
Subsystem: 4-aminophenol degradation

1. rxn41888_c, EC 1.2.7.7
   CoA + 4MOP + 2 Oxidized-ferredoxins ⇌ CO2 + H+ + Isovaleryl-CoA + 2 Reduced-ferredoxins  (cytosol)
Subsystem: L-leucine degradation V (oxidative Stickland reaction)

1. L-Aspartate-4-Semialdehyde Hydro-Lyase (Adding Pyruvate And Cyclizing), EC 4.2.1.52
   Pyruvate + L-Aspartate4-semialdehyde → Dihydrodipicolinate + 2 H2O + H+  (cytosol)
Subsystem: L-lysine biosynthesis I

1. L-Lysine:2-Oxoglutarate 6-Aminotransferase
   2-Oxoglutarate + L-Lysine ⇌ L-Glutamate + Allysine  (cytosol)
Subsystem: L-lysine degradation VI

1. Anthranilate Hydroxylase, EC 1.14.12.1
   O2 + 3 H+ + Anthranilate + NADH-P-OR-NOP ⇌ CO2 + NH3 + Catechol + NAD(P)+  (cytosol)
Subsystem: indole-3-acetate degradation

1. rxn40789_c, EC 1.2.1.85
   H2O + NAD + 2-Hydroxymuconic semialdehyde ⇌ NADH + 2 H+ + (2Z,4E)-2-hydroxyhexa-2,4-dienedioate  (cytosol)
Subsystem: toluene degradation IV (aerobic) (via catechol)

1. RXN-9458.ce
   2 Fe2+ [extracellular] ⇌ 2 Fe2+ [cytosol]
Subsystem: iron reduction and absorption

1. Udp-N-Acetyl-D-Mannosamine:N-Acetyl-Beta-D-Glucosaminyldiphosphoundecaprenol Beta-1,4-N-Acetylmannosaminyltransferase, EC 2.4.1.187
   Undecaprenyl diphospho N-acetyl-glucosamine + UDP-N-acetyl-D-mannosamine ⇌ N-Acetyl-beta-D-mannosaminyl-1,4-N-acetyl-D- glucosaminyldiphosphoundecaprenol + UDP  (cytosol)
Subsystem: poly(ribitol phosphate) wall teichoic acid biosynthesis I (B. subtilis)

1. phosphomevalonate decarboxylase
   H+ + 5-phosphomevalonate → H2O + CO2 + Isopentenyl phosphate  (cytosol)
Subsystem: mevalonate pathway II (archaea)

1. 5-Methyltetrahydrofolate:Ferredoxin Oxidoreductase, EC 1.5.7.1
   5-Methyltetrahydrofolate + 2 Oxidized-ferredoxins ⇌ 2 H+ + 5-10-Methylenetetrahydrofolate + 2 Reduced-ferredoxins  (cytosol)
Subsystem: reductive acetyl coenzyme A pathway I (homoacetogenic bacteria)

1. Farnesyl Diphosphate:Isopentenyl Diphosphate Farnesyl Cistransferase, EC 2.5.1.-
   Isopentenyldiphosphate + Farnesyldiphosphate → trans,trans,cis-Geranylgeranyl diphosphate + PPi + H+  (cytosol)
Subsystem: rubber biosynthesis

1. D-glucose transport in via proton symport
   D-Glucose [extracellular] + H+ [extracellular] ⇌ D-Glucose [cytosol] + H+ [cytosol]
Subsystem: 1,3-propanediol biosynthesis (engineered)